Organism: Drosophila melanogaster
Category: Metabolic

Reactions
1. NADH + Dihydroxyacetone phosphate + Hydrogen Ion => NAD + Glycerol 3-phosphate; catalysed by Glycerol-3-phosphate dehydrogenase [NAD(+)], cytoplasmic (Gpdh)
2. Pentadecanoyl-CoA + Glycerol 3-phosphate => Coenzyme A + LPA(15:0/0:0); catalysed by BcDNA.GH07066 (mino)
3. Transport: LPA(15:0/0:0) [Mitochondrial Outer Membrane] => LPA(15:0/0:0) [Endoplasmic Reticulum Membrane]
4. LPA(15:0/0:0) + Palmitoleyl-CoA => Coenzyme A + PA(15:0/16:1(9Z)); catalysed by 1-acyl-sn-glycerol-3-phosphate acyltransferase (Agpat1)
5. Water + PA(15:0/16:1(9Z)) => DG(15:0/16:1(9Z)/0:0) + Phosphate; catalysed by Phosphatidate phosphatase (wun)
6. DG(15:0/16:1(9Z)/0:0) + Docosanoyl-CoA => Coenzyme A + TG(15:0/16:1(9Z)/22:0); catalysed by O-acyltransferase (CG8112)

Linked pathways
Glycolysis via Dihydroxyacetone phosphate

Proteins
Putative phosphatidate phosphatase (wun, Q9V576); BcDNA.GH07066 (mino, Q9Y137); O-acyltransferase (CG8112, Q8MYW9); 1-acyl-sn-glycerol-3-phosphate acyltransferase (Agpat1, Q9VYJ4); Glycerol-3-phosphate dehydrogenase [NAD(+)], cytoplasmic (Gpdh, Q9VML0)

Metabolites
Coenzyme A; DG(15:0/16:1(9Z)/0:0); Dihydroxyacetone phosphate; Docosanoyl-CoA; Glycerol 3-phosphate; Hydrogen Ion; LPA(15:0/0:0); NAD; NADH; PA(15:0/16:1(9Z)); Palmitoleyl-CoA; Pentadecanoyl-CoA; Phosphate; TG(15:0/16:1(9Z)/22:0); Water

Summary
A triglyceride (TG, triacylglycerol, TAG, or triacylglyceride) is an ester derived from glycerol and three fatty acids. Triglycerides are the main constituents of body fat in humans and other animals, as well as vegetable fat (Wikipedia). De novo biosynthesis of triglycerides is also known as the phosphatidic acid pathway. All membrane-localized enzymes are coloured dark green in the image. First, dihydroxyacetone phosphate (or glycerone phosphate) from glycolysis is used by the cytoplasmic enzyme glycerol-3-phosphate dehydrogenase [NAD(+)] to synthesize sn-glycerol 3-phosphate. Second, the mitochondrial outer membrane enzyme glycerol-3-phosphate acyltransferase esterifies an acyl-group to the sn-1 position of sn-glycerol 3-phosphate to form 1-acyl-sn-glycerol 3-phosphate (lysophosphatidic acid or LPA). The next three steps are localized to the endoplasmic reticulum membrane. The enzyme 1-acyl-sn-glycerol-3-phosphate acyltransferase converts LPA into phosphatidic acid (1,2-diacyl-sn-glycerol 3-phosphate) by esterifying an acyl-group to the sn-2 position of the glycerol backbone. Next, phosphatidate phosphatase catalyzes the conversion of phosphatidic acid into diacylglycerol. Last, the enzyme diacylglycerol O-acyltransferase synthesizes triacylglycerol from diacylglycerol and a fatty acyl-CoA.

Pathway: De Novo Triacylglycerol Biosynthesis TG(15:0/16:1(9Z)/22:0) (SMP0095905, PW096928)